One subsystem of Path2Models BMID000000142554, a genome-scale metabolic model of Chroococcidiopsis thermalis PCC 7203: 24 reactions and 38 genes.
The model assigns no subsystems; reactions are grouped by the KEGG pathway of their KEGG reaction, so a group may be only a fragment of its pathway. Arrows are two-way because the pipeline did not curate directions.

- 2-oxoglutarate + L-2,4-diazaniumylbutyrate ⇌ L-aspartate 4-semialdehyde + L-glutamate in the intracellular. L-2,4-diaminobutyrate:2-oxoglutarate 4-aminotransferase (EC 2.6.1.-, 2.6.1.76), encoded by Chro_4469.
- H(+) + 4-phosphonato-L-aspartic acid(2-) + NADPH ⇌ L-aspartate 4-semialdehyde + NADP(+) + phosphate in the intracellular. L-Aspartate-4-semialdehyde:NADP+ oxidoreductase (phosphorylating) (EC 1.2.1.11), encoded by Chro_1801.
- H(+) + NADH(2-) + L-aspartate 4-semialdehyde ⇌ L-homoserine zwitterion + NAD(+) in the intracellular. L-Homoserine:NAD+ oxidoreductase (EC 1.1.1.3), encoded by Chro_0974.
- H(+) + O-phosphonato-L-homoserine(2-) + ADP ⇌ ATP + L-homoserine zwitterion in the intracellular. ATP:L-homoserine O-phosphotransferase (EC 2.7.1.39), encoded by Chro_2233.
- H(+) + L-aspartate 4-semialdehyde + NADPH ⇌ L-homoserine zwitterion + NADP(+) in the intracellular. L-homoserine:NADP+ oxidoreductase (EC 1.1.1.3), encoded by Chro_0974.
- H(+) + NADH(2-) + 3-phospho-hydroxypyruvate ⇌ 3-phospho-D-glycerate + NAD(+) in the intracellular. 3-Phospho-D-glycerate:NAD+ 2-oxidoreductase (EC 1.1.1.95), encoded by Chro_0819.
- 3-phospho-D-glycerate ⇌ 2-phospho-D-glycerate in the intracellular. 2-Phospho-D-glycerate 2,3-phosphomutase (EC 5.4.2.1, 5.4.2.4), encoded by Chro_0102 or Chro_0161 or Chro_0397 or Chro_2699 or Chro_5357.
- H(+) + 3-phospho-D-glycerate + ADP ⇌ D-glycerate + ATP in the intracellular. ATP:(R)-glycerate 3-phosphotransferase (EC 2.7.1.31), encoded by Chro_3536 or Chro_5282.
- H(+) + NADH(2-) + lipoylprotein ⇌ dihydrolipoylprotein + NAD(+) in the intracellular. dihydrolipoylprotein:NAD+ oxidoreductase (EC 1.8.1.4), encoded by Chro_2880.
- NH4(+) + dihydrolipoylprotein + (6R)-5,10-methylenetetrahydrofolate ⇌ (6S)-5,6,7,8-tetrahydrofolate + S(8)-aminomethyldihydrolipoylprotein in the intracellular. S-aminomethyldihydrolipoylprotein:(6S)-tetrahydrofolate aminomethyltransferase (ammonia-forming) (EC 2.1.2.10), encoded by Chro_4471 or Chro_5374 or Chro_3071.
- CO(2) + S(8)-aminomethyldihydrolipoylprotein ⇌ glycine + lipoylprotein in the intracellular. glycine:lipoylprotein oxidoreductase (decarboxylating and acceptor-aminomethylating) (EC 1.4.4.2), encoded by Chro_5376.
- H2O + sarcosine + dioxygen ⇌ hydrogen peroxide + glycine + formaldehyde in the intracellular. sarcosine:oxygen oxidoreductase (demethylating) (EC 1.5.3.1), encoded by Chro_4664 or Chro_4665 or Chro_4666 or Chro_4667.
- H2O + Electron-transferring flavoprotein + sarcosine ⇌ a reduced electron-transfer flavoprotein + glycine + formaldehyde in the intracellular. sarcosine:electron-transfer flavoprotein oxidoreductase (demethylating) (EC 1.5.8.3), encoded by Chro_4664 or Chro_4665 or Chro_4666 or Chro_4667.
- (6R)-5,10-methylenetetrahydrofolate + H2O + glycine ⇌ L-serine + (6S)-5,6,7,8-tetrahydrofolate in the intracellular. 5,10-Methylenetetrahydrofolate:glycine hydroxymethyltransferase (EC 2.1.2.1), encoded by Chro_3071 or Chro_4471 or Chro_5374.
- NH4(+) + pyruvate ⇌ L-serine in the intracellular. L-serine ammonia-lyase (EC 4.2.1.13, 4.3.1.15, 4.3.1.17, 4.3.1.19), encoded by Chro_1364 or Chro_4020.
- H2O + D-glyceraldehyde 3-phosphate + L-tryptophan zwitterion ⇌ L-serine + (1S,2R)-1-C-(indol-3-yl)glycerol 3-phosphate(2-) in the intracellular. L-serine hydro-lyase [adding 1-C-(indol-3-yl)glycerol 3-phosphate; L-tryptophan and glyceraldehyde-3-phosphate-forming] (EC 4.2.1.20), encoded by Chro_1239 or Chro_3142 or Chro_3143 or Chro_4860.
- L-serine + glyoxylate ⇌ glycine + 3-hydroxypyruvate in the intracellular. L-Serine:glyoxylate aminotransferase (EC 2.6.1.45), encoded by Chro_3071.
- H(+) + CoA + L-2-amino-3-oxobutanoate ⇌ acetyl-CoA(4-) + glycine in the intracellular. Acetyl-CoA:glycine C-acetyltransferase (EC 2.3.1.29, 2.3.1.37), encoded by Chro_2921.
- ATP + L-aspartate(1-) ⇌ 4-phosphonato-L-aspartic acid(2-) + ADP in the intracellular. ATP:L-aspartate 4-phosphotransferase (EC 2.7.2.4), encoded by Chro_5380.
- NH4(+) + 2-oxobutanoate ⇌ L-threonine zwitterion in the intracellular. L-threonine ammonia-lyase (2-oxobutanoate-forming) (EC 4.3.1.19), encoded by Chro_1364 or Chro_4020.
- O-phosphonato-L-homoserine(2-) + H2O ⇌ L-threonine zwitterion + phosphate in the intracellular. O-phospho-L-homoserine phosphate-lyase (adding water;L-threonine-forming) (EC 4.2.3.1, 4.2.99.2), encoded by Chro_1312 or Chro_2041.
- NH4(+) + hydrogen peroxide + methylglyoxal ⇌ ammonioacetone + H2O + dioxygen in the intracellular. aminoacetone:oxygen oxidoreductase(deaminating) (EC 1.4.3.21, 1.4.3.4), encoded by Chro_0634 or Chro_0672 or Chro_2389 or Chro_4351 or Chro_3560.
- H(+) + L-2,4-diazaniumylbutyrate ⇌ CO(2) + propane-1,3-diamine in the intracellular. L-2,4-diaminobutanoate carboxy-lyase (EC 4.1.1.86), encoded by Chro_4470.
- homocysteine zwitterion + betaine ⇌ N,N-dimethylglycine zwitterion + L-methionine zwitterion in the intracellular. Trimethylaminoacetate:L-homosysteine S-methyltransferase (EC 2.1.1.5), encoded by Chro_2226.

Subsystem: Glycine, serine and threonine metabolism